phosphatidylglycerophosphate synthase

Organism: not recorded

Reactions catalysed:
a CDP-diacylglycerol  + Glycerol 3-phosphate => Cytidine monophosphate + Hydrogen Ion + an L-1-phosphatidylglycerol-phosphate 
CDP-DG(18:2(9Z,12Z)/18:2(9Z,12Z)) + Glycerol 3-phosphate => Cytidine monophosphate + Hydrogen Ion + PGP(18:2(9Z,12Z)/18:2(9Z,12Z))
CDP-DG(18:1(9Z)/19:0cycw7) + Glycerol 3-phosphate => Cytidine monophosphate + Hydrogen Ion + PGP(18:1(9Z)/19:0cycw7)
CDP-DG(18:1(9Z)/18:1(9Z)) + Glycerol 3-phosphate => Cytidine monophosphate + Hydrogen Ion + PGP(18:1(9Z)/18:1(9Z))
CDP-DG(14:0/17:0cycw7) + Glycerol 3-phosphate => Cytidine monophosphate + Hydrogen Ion + PGP(14:0/17:0cycw7)
CDP-DG(17:0cycw7/14:0) + Glycerol 3-phosphate => Cytidine monophosphate + Hydrogen Ion + PGP(17:0cycw7/14:0)
CDP-DG(14:0/14:0) + Glycerol 3-phosphate => Cytidine monophosphate + Hydrogen Ion + PGP(14:0/14:0)
CDP-DG(14:0/16:0) + Glycerol 3-phosphate => Cytidine monophosphate + Hydrogen Ion + PGP(14:0/16:0)
CDP-DG(14:0/18:1(9Z)) + Glycerol 3-phosphate => Cytidine monophosphate + Hydrogen Ion + PGP(14:0/18:1(9Z))
CDP-DG(14:0/19:0cycw7) + Glycerol 3-phosphate => Cytidine monophosphate + Hydrogen Ion + PGP(14:0/19:0cycw7)
CDP-DG(16:1(9Z)/14:0) + Glycerol 3-phosphate => Cytidine monophosphate + Hydrogen Ion + PGP(16:1(9Z)/14:0)
CDP-DG(18:1(9Z)/14:0) + Glycerol 3-phosphate => Cytidine monophosphate + Hydrogen Ion + PGP(18:1(9Z)/14:0)
CDP-DG(19:0cycw7/14:0) + Glycerol 3-phosphate => Cytidine monophosphate + Hydrogen Ion + PGP(19:0cycw7/14:0)
CDP-DG(14:0/16:1(9Z)) + Glycerol 3-phosphate => Cytidine monophosphate + Hydrogen Ion + PGP(14:0/16:1(9Z))
CDP-DG(16:1(9Z)/16:1(9Z)) + Glycerol 3-phosphate => Cytidine monophosphate + Hydrogen Ion + PGP(16:1(9Z)/16:1(9Z))
CDP-DG(17:0cycw7/17:0cycw7) + Glycerol 3-phosphate => Cytidine monophosphate + Hydrogen Ion + PGP(17:0cycw7/17:0cycw7)
CDP-DG(19:0cycw7/19:0cycw7) + Glycerol 3-phosphate => Cytidine monophosphate + Hydrogen Ion + PGP(19:0cycw7/19:0cycw7)
Glycerol 3-phosphate + CDP-DG(16:0/16:1(9Z)) => Hydrogen Ion + PGP(16:0/16:1(9Z)) + Cytidine monophosphate
CDP-DG(15:0cycw5/18:1(9Z)) + Glycerol 3-phosphate => Cytidine monophosphate + Hydrogen Ion + PGP(15:0cycw5/18:1(9Z))
CDP-DG(15:0cycw5/19:0cycw7) + Glycerol 3-phosphate => Cytidine monophosphate + Hydrogen Ion + PGP(15:0cycw5/19:0cycw7)
CDP-DG(16:0/14:0) + Glycerol 3-phosphate => Cytidine monophosphate + Hydrogen Ion + PGP(16:0/14:0)
CDP-DG(16:0/17:0cycw7) + Glycerol 3-phosphate => Cytidine monophosphate + Hydrogen Ion + PGP(16:0/17:0cycw7)
CDP-DG(16:0/18:1(9Z)) + Glycerol 3-phosphate => Cytidine monophosphate + Hydrogen Ion + PGP(16:0/18:1(9Z))
CDP-DG(16:0/19:0cycw7) + Glycerol 3-phosphate => Cytidine monophosphate + Hydrogen Ion + PGP(16:0/19:0cycw7)
CDP-DG(16:1(9Z)/16:0) + Glycerol 3-phosphate => Cytidine monophosphate + Hydrogen Ion + PGP(16:1(9Z)/16:0)
CDP-DG(16:1(9Z)/17:0cycw7) + Glycerol 3-phosphate => Cytidine monophosphate + Hydrogen Ion + PGP(16:1(9Z)/17:0cycw7)
CDP-DG(16:1(9Z)/18:1(9Z)) + Glycerol 3-phosphate => Cytidine monophosphate + Hydrogen Ion + PGP(16:1(9Z)/18:1(9Z))
CDP-DG(16:1(9Z)/19:0cycw7) + Glycerol 3-phosphate => Cytidine monophosphate + Hydrogen Ion + PGP(16:1(9Z)/19:0cycw7)
CDP-DG(17:0cycw7/16:0) + Glycerol 3-phosphate => Cytidine monophosphate + Hydrogen Ion + PGP(17:0cycw7/16:0)
CDP-DG(17:0cycw7/16:1(9Z)) + Glycerol 3-phosphate => Cytidine monophosphate + Hydrogen Ion + PGP(17:0cycw7/16:1(9Z))
CDP-DG(17:0cycw7/18:1(9Z)) + Glycerol 3-phosphate => Cytidine monophosphate + Hydrogen Ion + PGP(17:0cycw7/18:1(9Z))
CDP-DG(17:0cycw7/19:0cycw7) + Glycerol 3-phosphate => Cytidine monophosphate + Hydrogen Ion + PGP(17:0cycw7/19:0cycw7)
CDP-DG(18:1(9Z)/15:0cycw5) + Glycerol 3-phosphate => Cytidine monophosphate + Hydrogen Ion + PGP(18:1(9Z)/15:0cycw5)
CDP-DG(18:1(9Z)/16:1(9Z)) + Glycerol 3-phosphate => Cytidine monophosphate + Hydrogen Ion + PGP(18:1(9Z)/16:1(9Z))
CDP-DG(18:1(9Z)/17:0cycw7) + Glycerol 3-phosphate => Cytidine monophosphate + Hydrogen Ion + PGP(18:1(9Z)/17:0cycw7)
CDP-DG(19:0cycw7/15:0cycw5) + Glycerol 3-phosphate => Cytidine monophosphate + Hydrogen Ion + PGP(19:0cycw7/15:0cycw5)
CDP-DG(19:0cycw7/16:0) + Glycerol 3-phosphate => Cytidine monophosphate + Hydrogen Ion + PGP(19:0cycw7/16:0)
CDP-DG(19:0cycw7/16:1(9Z)) + Glycerol 3-phosphate => Cytidine monophosphate + Hydrogen Ion + PGP(19:0cycw7/16:1(9Z))
CDP-DG(19:0cycw7/17:0cycw7) + Glycerol 3-phosphate => Cytidine monophosphate + Hydrogen Ion + PGP(19:0cycw7/17:0cycw7)
CDP-DG(19:0cycw7/18:1(9Z)) + Glycerol 3-phosphate => Cytidine monophosphate + Hydrogen Ion + PGP(19:0cycw7/18:1(9Z))
CDP-DG(14:0/15:0cycw5) + Glycerol 3-phosphate => Cytidine monophosphate + Hydrogen Ion + PGP(14:0/15:0cycw5)
CDP-DG(15:0cycw5/14:0) + Glycerol 3-phosphate => Cytidine monophosphate + Hydrogen Ion + PGP(15:0cycw5/14:0)
CDP-DG(15:0cycw5/16:1(9Z)) + Glycerol 3-phosphate => Cytidine monophosphate + Hydrogen Ion + PGP(15:0cycw5/16:1(9Z))
CDP-DG(15:0cycw5/17:0cycw7) + Glycerol 3-phosphate => Cytidine monophosphate + Hydrogen Ion + PGP(15:0cycw5/17:0cycw7)
CDP-DG(16:0/16:0) + Glycerol 3-phosphate => Cytidine monophosphate + Hydrogen Ion + PGP(16:0/16:0)
CDP-DG(17:0cycw7/15:0cycw5) + Glycerol 3-phosphate => Cytidine monophosphate + Hydrogen Ion + PGP(17:0cycw7/15:0cycw5)
CDP-DG(16:1(9Z)/15:0cycw5) + Glycerol 3-phosphate => Cytidine monophosphate + Hydrogen Ion + PGP(16:1(9Z)/15:0cycw5)
CDP-DG(18:1(9Z)/16:0) + Glycerol 3-phosphate => Cytidine monophosphate + Hydrogen Ion + PGP(18:1(9Z)/16:0)
CDP-DG(19:1(9Z)/18:1(9Z)) + Glycerol 3-phosphate => Hydrogen Ion + Cytidine monophosphate + PGP(18:1(9Z)/18:1(9Z))
CDP-DG(10:0/10:0) + Glycerol 3-phosphate => Cytidine monophosphate + Hydrogen Ion + PGP(10:0/10:0)
CDP-DG(16:0/12:0(3-OH)) + Glycerol 3-phosphate => Cytidine monophosphate + Hydrogen Ion + PGP(16:0/12:0(3-OH))
CDP-DG(16:0/15:0) + Glycerol 3-phosphate => Cytidine monophosphate + Hydrogen Ion + PGP(16:0/15:0)
CDP-DG(10:0/12:0) + Glycerol 3-phosphate => Cytidine monophosphate + Hydrogen Ion + PGP(10:0/12:0)
CDP-DG(10:0/14:0) + Glycerol 3-phosphate => Cytidine monophosphate + Hydrogen Ion + PGP(10:0/14:0)
CDP-DG(16:0/18:0) + Glycerol 3-phosphate => Cytidine monophosphate + Hydrogen Ion + PGP(16:0/18:0)
CDP-DG(10:0/15:0) + Glycerol 3-phosphate => Cytidine monophosphate + Hydrogen Ion + PGP(10:0/15:0)
CDP-DG(10:0/16:0) + Glycerol 3-phosphate => Cytidine monophosphate + Hydrogen Ion + PGP(10:0/16:0)
CDP-DG(16:0/i-19:0) + Glycerol 3-phosphate => Cytidine monophosphate + Hydrogen Ion + PGP(16:0/i-19:0)
CDP-DG(10:0/16:1(9Z)) + Glycerol 3-phosphate => Cytidine monophosphate + Hydrogen Ion + PGP(10:0/16:1(9Z))
CDP-DG(16:1(9Z)/10:0(3-OH)) + Glycerol 3-phosphate => Cytidine monophosphate + Hydrogen Ion + PGP(16:1(9Z)/10:0(3-OH))
CDP-DG(10:0/18:0) + Glycerol 3-phosphate => Cytidine monophosphate + Hydrogen Ion + PGP(10:0/18:0)
CDP-DG(16:1(9Z)/12:0(3-OH)) + Glycerol 3-phosphate => Cytidine monophosphate + Hydrogen Ion + PGP(16:1(9Z)/12:0(3-OH))
CDP-DG(10:0/18:1(9Z)) + Glycerol 3-phosphate => Cytidine monophosphate + Hydrogen Ion + PGP(10:0/18:1(9Z))
CDP-DG(16:1(9Z)/15:0) + Glycerol 3-phosphate => Cytidine monophosphate + Hydrogen Ion + PGP(16:1(9Z)/15:0)
CDP-DG(16:1(9Z)/18:0) + Glycerol 3-phosphate => Cytidine monophosphate + Hydrogen Ion + PGP(16:1(9Z)/18:0)
CDP-DG(16:1(9Z)/i-19:0) + Glycerol 3-phosphate => Cytidine monophosphate + Hydrogen Ion + PGP(16:1(9Z)/i-19:0)
CDP-DG(18:0/10:0) + Glycerol 3-phosphate => Cytidine monophosphate + Hydrogen Ion + PGP(18:0/10:0)
CDP-DG(18:0/12:0) + Glycerol 3-phosphate => Cytidine monophosphate + Hydrogen Ion + PGP(18:0/12:0)
CDP-DG(10:0/19:1(9Z)) + Glycerol 3-phosphate => Cytidine monophosphate + Hydrogen Ion + PGP(10:0/19:1(9Z))
CDP-DG(12:0/10:0) + Glycerol 3-phosphate => Cytidine monophosphate + Hydrogen Ion + PGP(12:0/10:0)
CDP-DG(18:0/14:0) + Glycerol 3-phosphate => Cytidine monophosphate + Hydrogen Ion + PGP(18:0/14:0)
CDP-DG(18:0/15:0) + Glycerol 3-phosphate => Cytidine monophosphate + Hydrogen Ion + PGP(18:0/15:0)
CDP-DG(18:0/16:0) + Glycerol 3-phosphate => Cytidine monophosphate + Hydrogen Ion + PGP(18:0/16:0)
CDP-DG(12:0/14:0) + Glycerol 3-phosphate => Cytidine monophosphate + Hydrogen Ion + PGP(12:0/14:0)
CDP-DG(12:0/15:0) + Glycerol 3-phosphate => Cytidine monophosphate + Hydrogen Ion + PGP(12:0/15:0)
CDP-DG(18:0/16:1(9Z)) + Glycerol 3-phosphate => Cytidine monophosphate + Hydrogen Ion + PGP(18:0/16:1(9Z))
CDP-DG(12:0/16:0) + Glycerol 3-phosphate => Cytidine monophosphate + Hydrogen Ion + PGP(12:0/16:0)
CDP-DG(18:0/18:0) + Glycerol 3-phosphate => Cytidine monophosphate + Hydrogen Ion + PGP(18:0/18:0)
CDP-DG(12:0/16:1(9Z)) + Glycerol 3-phosphate => Cytidine monophosphate + Hydrogen Ion + PGP(12:0/16:1(9Z))
CDP-DG(18:0/18:1(9Z)) + Glycerol 3-phosphate => Cytidine monophosphate + Hydrogen Ion + PGP(18:0/18:1(9Z))
CDP-DG(12:0/18:0) + Glycerol 3-phosphate => Cytidine monophosphate + Hydrogen Ion + PGP(12:0/18:0)
CDP-DG(18:0/19:1(9Z)) + Glycerol 3-phosphate => Cytidine monophosphate + Hydrogen Ion + PGP(18:0/19:1(9Z))
CDP-DG(12:0/18:1(9Z)) + Glycerol 3-phosphate => Cytidine monophosphate + Hydrogen Ion + PGP(12:0/18:1(9Z))
CDP-DG(12:0/19:1(9Z)) + Glycerol 3-phosphate => Cytidine monophosphate + Hydrogen Ion + PGP(12:0/19:1(9Z))
CDP-DG(18:1(9Z)/10:0(3-OH)) + Glycerol 3-phosphate => Cytidine monophosphate + Hydrogen Ion + PGP(18:1(9Z)/10:0(3-OH))
CDP-DG(18:1(9Z)/15:0) + Glycerol 3-phosphate => Cytidine monophosphate + Hydrogen Ion + PGP(18:1(9Z)/15:0)
CDP-DG(18:1(9Z)/19:1(9Z)) + Glycerol 3-phosphate => Cytidine monophosphate + Hydrogen Ion + PGP(18:1(9Z)/19:1(9Z))
CDP-DG(19:1(9Z)/14:0) + Glycerol 3-phosphate => Cytidine monophosphate + Hydrogen Ion + PGP(19:1(9Z)/14:0)
CDP-DG(19:1(9Z)/16:0) + Glycerol 3-phosphate => Cytidine monophosphate + Hydrogen Ion + PGP(19:1(9Z)/16:0)
CDP-DG(19:1(9Z)/18:0) + Glycerol 3-phosphate => Cytidine monophosphate + Hydrogen Ion + PGP(19:1(9Z)/18:0)
CDP-DG(19:1(9Z)/19:1(9Z)) + Glycerol 3-phosphate => Cytidine monophosphate + Hydrogen Ion + PGP(19:1(9Z)/19:1(9Z))
CDP-DG(14:0/10:0) + Glycerol 3-phosphate => Cytidine monophosphate + Hydrogen Ion + PGP(14:0/10:0)
CDP-DG(14:0/12:0) + Glycerol 3-phosphate => Cytidine monophosphate + Hydrogen Ion + PGP(14:0/12:0)
CDP-DG(14:0/15:0) + Glycerol 3-phosphate => Cytidine monophosphate + Hydrogen Ion + PGP(14:0/15:0)
CDP-DG(14:0/18:0) + Glycerol 3-phosphate => Cytidine monophosphate + Hydrogen Ion + PGP(14:0/18:0)
CDP-DG(14:0/19:1(9Z)) + Glycerol 3-phosphate => Cytidine monophosphate + Hydrogen Ion + PGP(14:0/19:1(9Z))
CDP-DG(15:0/10:0) + Glycerol 3-phosphate => Cytidine monophosphate + Hydrogen Ion + PGP(15:0/10:0)
CDP-DG(15:0/12:0) + Glycerol 3-phosphate => Cytidine monophosphate + Hydrogen Ion + PGP(15:0/12:0)
CDP-DG(15:0/14:0) + Glycerol 3-phosphate => Cytidine monophosphate + Hydrogen Ion + PGP(15:0/14:0)
CDP-DG(15:0/15:0) + Glycerol 3-phosphate => Cytidine monophosphate + Hydrogen Ion + PGP(15:0/15:0)
CDP-DG(15:0/16:0) + Glycerol 3-phosphate => Cytidine monophosphate + Hydrogen Ion + PGP(15:0/16:0)
CDP-DG(15:0/16:1(9Z)) + Glycerol 3-phosphate => Cytidine monophosphate + Hydrogen Ion + PGP(15:0/16:1(9Z))
CDP-DG(15:0/18:0) + Glycerol 3-phosphate => Cytidine monophosphate + Hydrogen Ion + PGP(15:0/18:0)
CDP-DG(15:0/18:1(9Z)) + Glycerol 3-phosphate => Cytidine monophosphate + Hydrogen Ion + PGP(15:0/18:1(9Z))
CDP-DG(15:0/19:1(9Z)) + Glycerol 3-phosphate => Cytidine monophosphate + Hydrogen Ion + PGP(15:0/19:1(9Z))
CDP-DG(16:0/10:0) + Glycerol 3-phosphate => Cytidine monophosphate + Hydrogen Ion + PGP(16:0/10:0)
CDP-DG(10:0(3-OH)/10:0) + Glycerol 3-phosphate => Cytidine monophosphate + Hydrogen Ion + PGP(10:0(3-OH)/10:0)
CDP-DG(10:0(3-OH)/12:0(3-OH)) + Glycerol 3-phosphate => Cytidine monophosphate + Hydrogen Ion + PGP(10:0(3-OH)/12:0(3-OH))
CDP-DG(10:0(3-OH)/12:0) + Glycerol 3-phosphate => Cytidine monophosphate + Hydrogen Ion + PGP(10:0(3-OH)/12:0)
CDP-DG(10:0(3-OH)/15:0cycw5) + Glycerol 3-phosphate => Cytidine monophosphate + Hydrogen Ion + PGP(10:0(3-OH)/15:0cycw5)
CDP-DG(10:0(3-OH)/16:1(9Z)) + Glycerol 3-phosphate => Cytidine monophosphate + Hydrogen Ion + PGP(10:0(3-OH)/16:1(9Z))
CDP-DG(10:0(3-OH)/16:0) + Glycerol 3-phosphate => Cytidine monophosphate + Hydrogen Ion + PGP(10:0(3-OH)/16:0)
CDP-DG(10:0(3-OH)/17:0cycw7) + Glycerol 3-phosphate => Cytidine monophosphate + Hydrogen Ion + PGP(10:0(3-OH)/17:0cycw7)
CDP-DG(10:0(3-OH)/19:0cycw7) + Glycerol 3-phosphate => Cytidine monophosphate + Hydrogen Ion + PGP(10:0(3-OH)/19:0cycw7)
CDP-DG(10:0(3-OH)/i-19:0) + Glycerol 3-phosphate => Cytidine monophosphate + Hydrogen Ion + PGP(10:0(3-OH)/i-19:0)
CDP-DG(10:0/10:0(3-OH)) + Glycerol 3-phosphate => Cytidine monophosphate + Hydrogen Ion + PGP(10:0/10:0(3-OH))
CDP-DG(10:0/12:0(3-OH)) + Glycerol 3-phosphate => Cytidine monophosphate + Hydrogen Ion + PGP(10:0/12:0(3-OH))
CDP-DG(12:0(3-OH)/10:0(3-OH)) + Glycerol 3-phosphate => Cytidine monophosphate + Hydrogen Ion + PGP(12:0(3-OH)/10:0(3-OH))
CDP-DG(12:0(3-OH)/10:0) + Glycerol 3-phosphate => Cytidine monophosphate + Hydrogen Ion + PGP(12:0(3-OH)/10:0)
CDP-DG(12:0/12:0) + Glycerol 3-phosphate => Cytidine monophosphate + Hydrogen Ion + PGP(12:0/12:0)
CDP-DG(12:0(3-OH)/14:0(3-OH)) + Glycerol 3-phosphate => Cytidine monophosphate + Hydrogen Ion + PGP(12:0(3-OH)/14:0(3-OH))
CDP-DG(12:0(3-OH)/14:0) + Glycerol 3-phosphate => Cytidine monophosphate + Hydrogen Ion + PGP(12:0(3-OH)/14:0)
CDP-DG(12:0(3-OH)/15:0) + Glycerol 3-phosphate => Cytidine monophosphate + Hydrogen Ion + PGP(12:0(3-OH)/15:0)
CDP-DG(12:0(3-OH)/15:0cycw5) + Glycerol 3-phosphate => Cytidine monophosphate + Hydrogen Ion + PGP(12:0(3-OH)/15:0cycw5)
CDP-DG(12:0(3-OH)/17:0cycw7) + Glycerol 3-phosphate => Cytidine monophosphate + Hydrogen Ion + PGP(12:0(3-OH)/17:0cycw7)
CDP-DG(12:0(3-OH)/18:1(9Z)) + Glycerol 3-phosphate => Cytidine monophosphate + Hydrogen Ion + PGP(12:0(3-OH)/18:1(9Z))
CDP-DG(12:0(3-OH)/19:0cycw7) + Glycerol 3-phosphate => Cytidine monophosphate + Hydrogen Ion + PGP(12:0(3-OH)/19:0cycw7)
CDP-DG(12:0(3-OH)/i-19:0) + Glycerol 3-phosphate => Cytidine monophosphate + Hydrogen Ion + PGP(12:0(3-OH)/i-19:0)
CDP-DG(12:0/10:0(3-OH)) + Glycerol 3-phosphate => Cytidine monophosphate + Hydrogen Ion + PGP(12:0/10:0(3-OH))
CDP-DG(12:0/14:0(3-OH)) + Glycerol 3-phosphate => Cytidine monophosphate + Hydrogen Ion + PGP(12:0/14:0(3-OH))
CDP-DG(12:0/i-19:0) + Glycerol 3-phosphate => Cytidine monophosphate + Hydrogen Ion + PGP(12:0/i-19:0)
CDP-DG(14:0(3-OH)/12:0(3-OH)) + Glycerol 3-phosphate => Cytidine monophosphate + Hydrogen Ion + PGP(14:0(3-OH)/12:0(3-OH))
CDP-DG(14:0(3-OH)/12:0) + Glycerol 3-phosphate => Cytidine monophosphate + Hydrogen Ion + PGP(14:0(3-OH)/12:0)
CDP-DG(14:0(3-OH)/16:1(9Z)) + Glycerol 3-phosphate => Cytidine monophosphate + Hydrogen Ion + PGP(14:0(3-OH)/16:1(9Z))
CDP-DG(14:0(3-OH)/17:0cycw7) + Glycerol 3-phosphate => Cytidine monophosphate + Hydrogen Ion + PGP(14:0(3-OH)/17:0cycw7)
CDP-DG(14:0/12:0(3-OH)) + Glycerol 3-phosphate => Cytidine monophosphate + Hydrogen Ion + PGP(14:0/12:0(3-OH))
CDP-DG(15:0/10:0(3-OH)) + Glycerol 3-phosphate => Cytidine monophosphate + Hydrogen Ion + PGP(15:0/10:0(3-OH))
CDP-DG(15:0/12:0(3-OH)) + Glycerol 3-phosphate => Cytidine monophosphate + Hydrogen Ion + PGP(15:0/12:0(3-OH))
CDP-DG(15:0cycw5/10:0(3-OH)) + Glycerol 3-phosphate => Cytidine monophosphate + Hydrogen Ion + PGP(15:0cycw5/10:0(3-OH))
CDP-DG(16:0/10:0(3-OH)) + Glycerol 3-phosphate => Cytidine monophosphate + Hydrogen Ion + PGP(16:0/10:0(3-OH))
CDP-DG(16:0/14:0(3-OH)) + Glycerol 3-phosphate => Cytidine monophosphate + Hydrogen Ion + PGP(16:0/14:0(3-OH))
CDP-DG(16:1(9Z)/14:0(3-OH)) + Glycerol 3-phosphate => Cytidine monophosphate + Hydrogen Ion + PGP(16:1(9Z)/14:0(3-OH))
2 CDP-DG(16:1(9Z)/17:0cycw7) + Glycerol 3-phosphate => 2 PGP(16:1(9Z)/17:0cycw7) + Cytidine monophosphate + Hydrogen Ion
CDP-DG(16:1(9Z)/19:0) + Glycerol 3-phosphate => Cytidine monophosphate + Hydrogen Ion + PGP(16:1(9Z)/19:0)
CDP-DG(17:0cycw7/10:0(3-OH)) + Glycerol 3-phosphate => Cytidine monophosphate + Hydrogen Ion + PGP(17:0cycw7/10:0(3-OH))
CDP-DG(17:0cycw7/12:0(3-OH)) + Glycerol 3-phosphate => Cytidine monophosphate + Hydrogen Ion + PGP(17:0cycw7/12:0(3-OH))
CDP-DG(17:0cycw7/i-19:0) + Glycerol 3-phosphate => Cytidine monophosphate + Hydrogen Ion + PGP(17:0cycw7/i-19:0)
CDP-DG(18:1(11Z)/19:0) + Glycerol 3-phosphate => Cytidine monophosphate + Hydrogen Ion + PGP(18:1(11Z)/19:0)
CDP-DG(19:0/19:0) + Glycerol 3-phosphate => Cytidine monophosphate + Hydrogen Ion + PGP(19:0/19:0)
CDP-DG(18:1(9Z)/12:0(3-OH)) + Glycerol 3-phosphate => Cytidine monophosphate + Hydrogen Ion + PGP(18:1(9Z)/12:0(3-OH))
CDP-DG(19:0/16:1(9Z)) + Glycerol 3-phosphate => Cytidine monophosphate + Hydrogen Ion + PGP(19:0/16:1(9Z))
CDP-DG(19:0/18:1(11Z)) + Glycerol 3-phosphate => Cytidine monophosphate + Hydrogen Ion + PGP(19:0/18:1(11Z))
CDP-DG(19:0cycw7/10:0(3-OH)) + Glycerol 3-phosphate => Cytidine monophosphate + Hydrogen Ion + PGP(19:0cycw7/10:0(3-OH))
CDP-DG(19:0cycw7/12:0(3-OH)) + Glycerol 3-phosphate => Cytidine monophosphate + Hydrogen Ion + PGP(19:0cycw7/12:0(3-OH))
CDP-DG(19:1(9Z)/16:1(9Z)) + Glycerol 3-phosphate => Cytidine monophosphate + Hydrogen Ion + PGP(19:1(9Z)/16:1(9Z))
CDP-DG(i-19:0/10:0(3-OH)) + Glycerol 3-phosphate => Cytidine monophosphate + Hydrogen Ion + PGP(i-19:0/10:0(3-OH))
CDP-DG(i-19:0/10:0) + Glycerol 3-phosphate => Cytidine monophosphate + Hydrogen Ion + PGP(i-19:0/10:0)
CDP-DG(i-19:0/12:0(3-OH)) + Glycerol 3-phosphate => Cytidine monophosphate + Hydrogen Ion + PGP(i-19:0/12:0(3-OH))
CDP-DG(i-19:0/12:0) + Glycerol 3-phosphate => Cytidine monophosphate + Hydrogen Ion + PGP(i-19:0/12:0)
CDP-DG(i-19:0/14:0(3-OH)) + Glycerol 3-phosphate => Cytidine monophosphate + Hydrogen Ion + PGP(i-19:0/14:0(3-OH))
CDP-DG(i-19:0/14:0) + Glycerol 3-phosphate => Cytidine monophosphate + Hydrogen Ion + PGP(i-19:0/14:0)
CDP-DG(i-19:0/i-19:0) + Glycerol 3-phosphate => Cytidine monophosphate + Hydrogen Ion + PGP(i-19:0/i-19:0)
CDP-DG(15:0cycw5/15:0cycw5) + Glycerol 3-phosphate => Cytidine monophosphate + Hydrogen Ion + PGP(15:0cycw5/15:0cycw5)